SRR9220600.asm1 (Gibbons-Lab/2021_microbiome_course_data): Transport (part 1 of 2)
Organism: an organism or community that the file does not name
223 reactions and 244 genes.
The model file names no subsystems; reactions are grouped by the subsystem or pathway that their identifiers have in BiGG, VMH, KEGG or MetaCyc, so a group may be only a fragment of its pathway.

1. 2  hydroxymethyl phenol transport inout via proton symport (2HXMPt6)
   2 Hydroxymethyl phenol [extracellular space] + H+ [extracellular space] <=> 2 Hydroxymethyl phenol [cytosol] + H+ [cytosol]

2. 4-hydroxy-L-threonine transport (4HTHRtex)
   4-Hydroxy-L-threonine [extracellular space] <=> 4-Hydroxy-L-threonine [periplasm]
   Genes: k141_110_201 or k141_123_4 or k141_68_435 or k141_88_95

3. N-Acetyl-D-glucosamine transport via PEP:Pyr PTS (ACGApts)
   N-Acetyl-D-glucosamine [extracellular space] + Phosphoenolpyruvate [cytosol] => N-Acetyl-D-glucosamine 6-phosphate [cytosol] + Pyruvate [cytosol]
   Genes: k141_36_114 or k141_63_13 or (k141_131_103 and k141_63_13) or (k141_131_103 and k141_29_94 and k141_63_13)

4. Galactose transport via PTS (GALpts)
   D-Galactose [extracellular space] + Phosphoenolpyruvate [cytosol] <=> D-Galactose 6-phosphate [cytosol] + Pyruvate [cytosol]
   Genes: k141_59_287 and k141_59_52 and k141_63_13

5. Lactose transport via PEP:Pyr PTS (LACpts)
   Lactose [extracellular space] + Phosphoenolpyruvate [cytosol] <=> Lactose-6-phosphate [cytosol] + Pyruvate [cytosol]
   Genes: k141_59_287 and k141_59_52

6. Adenosine transport in via proton symport (ADNt2)
   Adenosine [extracellular space] + H+ [extracellular space] => Adenosine [cytosol] + H+ [cytosol]
   Genes: k141_68_385

7. Dipeptide transport via ABC system ala-gln (ALAGLNtr)
   Ala-Gln [extracellular space] + ATP [cytosol] + H2O [cytosol] => ADP [cytosol] + Ala-Gln [cytosol] + H+ [cytosol] + Phosphate [cytosol]
   Genes: k141_59_154

8. Dipeptide transport via ABC system ala-gly (ALAGLYtr)
   L-alanylglycine [extracellular space] + ATP [cytosol] + H2O [cytosol] => ADP [cytosol] + L-alanylglycine [cytosol] + H+ [cytosol] + Phosphate [cytosol]
   Genes: k141_59_154

9. Dipeptide transport via ABC system ala-his (ALAHIStr)
   Ala-His [extracellular space] + ATP [cytosol] + H2O [cytosol] => ADP [cytosol] + Ala-His [cytosol] + H+ [cytosol] + Phosphate [cytosol]
   Genes: k141_59_154

10. Dipeptide transport via ABC system ala-leu (ALALEUt)
   Ala-Leu [extracellular space] + ATP [cytosol] + H2O [cytosol] => ADP [cytosol] + Ala-Leu [cytosol] + H+ [cytosol] + Phosphate [cytosol]
   Genes: k141_59_154

11. Dipeptide transport via ABC system ala-thr (ALATHRtr)
   Ala-L-Thr-L [extracellular space] + ATP [cytosol] + H2O [cytosol] => ADP [cytosol] + Ala-L-Thr-L [cytosol] + H+ [cytosol] + Phosphate [cytosol]
   Genes: k141_59_154

12. L-alanine transport via ABC system (ALAabc)
   L-Alanine [extracellular space] + ATP [cytosol] + H2O [cytosol] => ADP [cytosol] + L-Alanine [cytosol] + H+ [cytosol] + Phosphate [cytosol]
   Genes: k141_102_12 or k141_68_120 or k141_68_121 or k141_88_75 or (k141_24_65 and k141_24_66 and k141_24_67 and k141_24_68)

13. D-Allose transport (transport mechanism unknown - evidence from biolog data) (ALL_D_Et)
   D-Allose [extracellular space] <=> D-Allose [cytosol]

14. Arbutin transport via PEPPyr PTS (ARBTpts)
   Arbutin [extracellular space] + Phosphoenolpyruvate [cytosol] => Arbutin 6-phosphate [cytosol] + Pyruvate [cytosol]
   Genes: k141_63_13 or (k141_36_114 and k141_63_13)

15. L-arabinose transport via proton symport (ARBt2r)
   L-Arabinose [extracellular space] + H+ [extracellular space] => L-Arabinose [cytosol] + H+ [cytosol]
   Genes: k141_20_24 or k141_36_50

16. L-ascorbate transport via PEP:Pyr PTS (ASCBpts)
   L-Ascorbate [extracellular space] + Phosphoenolpyruvate [cytosol] => L-ascorbate-6-phosphate [cytosol] + Pyruvate [cytosol]
   Genes: k141_63_13 and k141_85_85

17. L asparagine reversible transport via proton symport (ASNt2r)
   L-Asparagine [extracellular space] + H+ [extracellular space] => L-Asparagine [cytosol] + H+ [cytosol]
   Genes: k141_20_131 or k141_64_5 or k141_68_377

18. Arsenite transport via diffusion (extracellular to cytoplasm) (ASO3tex_1)
   Arsenite [cytosol] <=> Arsenite [extracellular space]
   Genes: k141_24_19

19. Arsenate transporter (ASO4t)
   Arsenate [cytosol] => Arsenate [extracellular space]
   Genes: k141_24_19

20. L-aspartate transport via ABC system (ASPabc), EC 3.6.3.21
   L-Aspartate [extracellular space] + ATP [cytosol] + H2O [cytosol] => ADP [cytosol] + L-Aspartate [cytosol] + H+ [cytosol] + Phosphate [cytosol]
   Genes: k141_102_12 or k141_68_120 or k141_68_121 or k141_88_75 or (k141_68_120 and k141_68_121) or (k141_131_86 and k141_131_87 and k141_131_88 and k141_131_89)

21. L aspartate reversible transport via proton symport (ASPt2r)
   L-Aspartate [extracellular space] + H+ [extracellular space] => L-Aspartate [cytosol] + H+ [cytosol]
   Genes: k141_20_131 or k141_20_74 or k141_36_46 or k141_64_5 or k141_68_377

22. Beta Alanine transport in via proton symport (BALAt2r)
   Beta-Alanine [extracellular space] + H+ [extracellular space] => Beta-Alanine [cytosol] + H+ [cytosol]
   Genes: k141_4_104

23. Biotin ABC transporter (BTNt)
   ATP [cytosol] + Biotin [extracellular space] + H2O [cytosol] => ADP [cytosol] + Biotin [cytosol] + H+ [cytosol] + Phosphate [cytosol]
   Genes: k141_35_168

24. Butanesulfonate transport via ABC system (BUTSabc)
   ATP [cytosol] + Butanesulfonate [extracellular space] + H2O [cytosol] => ADP [cytosol] + Butanesulfonate [cytosol] + H+ [cytosol] + Phosphate [cytosol]
   Genes: k141_88_90 and k141_90_102

25. Calcium efflux  via ABC system (CA2abc1), EC 3.6.3.8
   ATP [cytosol] + Calcium [cytosol] + H2O [cytosol] => ADP [cytosol] + Calcium [extracellular space] + H+ [cytosol] + Phosphate [cytosol]
   Genes: k141_85_34

26. Calcium transport inout via proton antiporter (CAt4)
   Calcium [cytosol] + H+ [extracellular space] => Calcium [extracellular space] + H+ [cytosol]
   Genes: k141_110_1

27. Cytochrome c peroxidase (CCPpp)
   2 Ferrocytochrome c C42H53FeN8O6S2 [cytosol] + Hydrogen peroxide [periplasm] => 2 Ferricytochrome c C42H52FeN8O6S2 [cytosol] + 2 H2O [periplasm]
   Genes: k141_60_2

28. Cadmium transport out via ABC system (CD2abc1), EC 3.6.3.3, 3.6.3.46
   ATP [cytosol] + Cadmium [cytosol] + H2O [cytosol] => ADP [cytosol] + Cadmium [extracellular space] + H+ [cytosol] + Phosphate [cytosol]
   Genes: k141_24_51 or k141_92_19

29. Cellobiose transport via ATP transporter (CELLBabc)
   ATP [cytosol] + Cellobiose [extracellular space] + H2O [cytosol] => ADP [cytosol] + Cellobiose [cytosol] + H+ [cytosol] + Phosphate [cytosol]
   Genes: k141_110_147 and k141_110_25

30. L-carnitine transport via ABC system (CRNabc)
   ATP [cytosol] + L-Carnitine [extracellular space] + H2O [cytosol] => ADP [cytosol] + L-Carnitine [cytosol] + H+ [cytosol] + Phosphate [cytosol]
   Genes: k141_68_351 or (k141_68_350 and k141_68_351)

31. Cytosine transport in via proton symport (CSNt2)
   Cytosine [extracellular space] + H+ [extracellular space] => Cytosine [cytosol] + H+ [cytosol]
   Genes: k141_90_76

32. Crotonobetaine transport in via ABC system (CTBTabc)
   ATP [cytosol] + Crotonobetaine [extracellular space] + H2O [cytosol] => ADP [cytosol] + Crotonobetaine [cytosol] + H+ [cytosol] + Phosphate [cytosol]
   Genes: k141_68_351 or (k141_68_350 and k141_68_351)

33. L-cysteine transport via ABC system (CYSabc), EC 3.6.3.21
   ATP [cytosol] + L-Cysteine [extracellular space] + H2O [cytosol] => ADP [cytosol] + L-Cysteine [cytosol] + H+ [cytosol] + Phosphate [cytosol]
   Genes: k141_102_12 or k141_68_120 or k141_68_121 or k141_88_75 or (k141_68_121 and k141_68_513)

34. Cytidine transport in via proton symport (CYTDt2)
   Cytidine [extracellular space] + H+ [extracellular space] => Cytidine [cytosol] + H+ [cytosol]
   Genes: k141_68_382 or k141_68_385 or k141_68_596

35. Major Facilitator(MFS) TCDB:2.A.1.14.6 (Clt)
   Chloride [extracellular space] <=> Chloride [cytosol]
   Genes: k141_59_198

36. D-alanine transport via proton symport (DALAt2r)
   D-Alanine [extracellular space] + H+ [extracellular space] => D-Alanine [cytosol] + H+ [cytosol]
   Genes: k141_115_54 or k141_66_112 or k141_85_4

37. Dodecanoate transport via proton symport (DDCAt2pp)
   Dodecanoate (n-C12:0) [periplasm] + H+ [periplasm] => Dodecanoate (n-C12:0) [cytosol] + H+ [cytosol]
   Genes: k141_68_553

38. Dihydroxyacetone transport via facilitated diffusion (DHAt)
   Dihydroxyacetone [extracellular space] <=> Dihydroxyacetone [cytosol]
   Genes: k141_16_80

39. Dipeptide transport via ABC system  ala asp (DIPEPabc1)
   Ala L asp L [extracellular space] + ATP [cytosol] + H2O [cytosol] => ADP [cytosol] + Ala L asp L [cytosol] + H+ [cytosol] + Phosphate [cytosol]
   Genes: k141_59_154 or (k141_110_184 and k141_110_26 and k141_110_27 and k141_110_28)

40. Dipeptide transport via ABC system  gly glu (DIPEPabc10)
   ATP [cytosol] + Gly glu L [extracellular space] + H2O [cytosol] => ADP [cytosol] + Gly glu L [cytosol] + H+ [cytosol] + Phosphate [cytosol]
   Genes: k141_59_154 or (k141_110_184 and k141_110_26 and k141_110_27 and k141_110_28)

41. Dipeptide transport via ABC system  met ala (DIPEPabc12)
   ATP [cytosol] + H2O [cytosol] + Met L ala L C8H16N2O3S [extracellular space] => ADP [cytosol] + H+ [cytosol] + Met L ala L C8H16N2O3S [cytosol] + Phosphate [cytosol]
   Genes: k141_59_154 or (k141_110_184 and k141_110_26 and k141_110_27 and k141_110_28)

42. Dipeptide transport via ABC system  gly asp (DIPEPabc13)
   ATP [cytosol] + Gly asp L [extracellular space] + H2O [cytosol] => ADP [cytosol] + Gly asp L [cytosol] + H+ [cytosol] + Phosphate [cytosol]
   Genes: k141_59_154 or (k141_110_184 and k141_110_26 and k141_110_27 and k141_110_28)

43. Dipeptide transport via ABC system  gly pro L (DIPEPabc14)
   ATP [cytosol] + Gly pro L C7H12N2O3 [extracellular space] + H2O [cytosol] => ADP [cytosol] + Gly pro L C7H12N2O3 [cytosol] + H+ [cytosol] + Phosphate [cytosol]
   Genes: k141_59_154 or (k141_110_184 and k141_110_26 and k141_110_27 and k141_110_28)

44. Dipeptide transport via ABC system  cgly (DIPEPabc15)
   ATP [cytosol] + Cys Gly [extracellular space] + H2O [cytosol] => ADP [cytosol] + Cys Gly [cytosol] + H+ [cytosol] + Phosphate [cytosol]
   Genes: k141_59_154 or (k141_110_184 and k141_110_26 and k141_110_27 and k141_110_28)

45. Dipeptide transport via ABC system  ala glu (DIPEPabc3)
   Ala L glu L [extracellular space] + ATP [cytosol] + H2O [cytosol] => ADP [cytosol] + Ala L glu L [cytosol] + H+ [cytosol] + Phosphate [cytosol]
   Genes: k141_59_154 or (k141_110_184 and k141_110_26 and k141_110_27 and k141_110_28)

46. Dipeptide transport via ABC system  gly asn (DIPEPabc8)
   ATP [cytosol] + Gly asn L [extracellular space] + H2O [cytosol] => ADP [cytosol] + Gly asn L [cytosol] + H+ [cytosol] + Phosphate [cytosol]
   Genes: k141_59_154 or (k141_110_184 and k141_110_26 and k141_110_27 and k141_110_28)

47. 5-Deoxy-D-ribose transport by diffusion (DRIBtex_1)
   5'-deoxyribose [cytosol] => 5'-deoxyribose [extracellular space]

48. S-methyl-5-thio-D-ribose 1-phosphate transport via diffusion (DRU1Ptex)
   5-Methylthio-5-deoxy-D-ribulose 1-phosphate [cytosol] => 5-Methylthio-5-deoxy-D-ribulose 1-phosphate [extracellular space]

49. D-serine transport via proton symport (DSERt2)
   H+ [extracellular space] + D-Serine [extracellular space] => H+ [cytosol] + D-Serine [cytosol]
   Genes: k141_115_54 or k141_66_112 or k141_85_4

50. 1-deoxy-d-xyluose transport (DXYLUDtex)
   1-deoxy-D-xylulose [extracellular space] <=> 1-deoxy-D-xylulose [periplasm]
   Genes: k141_110_201 or k141_123_4 or k141_68_435 or k141_88_95

51. Ethanolamine transport inout via proton symport (ETHAt6)
   Ethanolamine [extracellular space] + H+ [extracellular space] => Ethanolamine [cytosol] + H+ [cytosol]
   Genes: k141_63_39

52. Ethanesulfonate transport via ABC system (ETHSabc)
   ATP [cytosol] + Ethanesulfonate [extracellular space] + H2O [cytosol] => ADP [cytosol] + Ethanesulfonate [cytosol] + H+ [cytosol] + Phosphate [cytosol]
   Genes: k141_88_90 and k141_90_102

53. Iron (II) transport via ABC system (FE2abc)
   ATP [cytosol] + Fe2+ [extracellular space] + H2O [cytosol] => ADP [cytosol] + Fe2+ [cytosol] + H+ [cytosol] + Phosphate [cytosol]
   Genes: k141_131_22 or k141_24_113 or (k141_131_22 and k141_81_30) or (k141_131_23 and k141_131_24) or (k141_131_22 and k141_131_23 and k141_131_24)

54. Iron transport from ferric-dicitrate via ABC system (FE3DCITabc)
   ATP [cytosol] + Fe(III)dicitrate [extracellular space] + H2O [cytosol] => ADP [cytosol] + 2 Citrate [cytosol] + Iron (Fe3+) [cytosol] + H+ [cytosol] + Phosphate [cytosol]
   Genes: k141_131_23 and k141_131_24

55. Ferric iron uptake, plasma membrane (FE3t)
   Iron (Fe3+) [extracellular space] <=> Iron (Fe3+) [cytosol]
   Genes: k141_88_9 or (k141_88_8 and k141_88_9)

56. Iron (III) transport via ABC system (FE3abc), EC 3.6.3.30
   ATP [cytosol] + Iron (Fe3+) [extracellular space] + H2O [cytosol] => ADP [cytosol] + Iron (Fe3+) [cytosol] + H+ [cytosol] + Phosphate [cytosol]
   Genes: k141_131_22 or k141_131_24 or k141_20_28 or k141_59_78 or k141_59_80 or k141_68_67 or (k141_131_24 and k141_59_80) or (k141_59_78 and k141_59_80)

57. Iron  III  dicitrate transport via ABC system (FEDCabc)
   ATP [cytosol] + 2 Citrate [extracellular space] + Iron (Fe3+) [extracellular space] + H2O [cytosol] => ADP [cytosol] + 2 Citrate [cytosol] + Iron (Fe3+) [cytosol] + H+ [cytosol] + Phosphate [cytosol]
   Genes: k141_102_23 or k141_59_78 or (k141_102_23 and k141_59_78) or (k141_131_23 and k141_131_24)

58. Formate transport in via proton symport (FORt2)
   Formate [extracellular space] + H+ [extracellular space] => Formate [cytosol] + H+ [cytosol]
   Genes: k141_63_85 or k141_88_120

59. D-fructose transport via PEP:Pyr PTS (FRUpts)
   D-Fructose [extracellular space] + Phosphoenolpyruvate [cytosol] => D-Fructose 1-phosphate [cytosol] + Pyruvate [cytosol]
   Genes: k141_65_143 or k141_68_388 or k141_85_85 or (k141_105_16 and k141_105_17) or (k141_33_13 and k141_63_13) or (k141_63_13 and k141_68_24) or (k141_63_13 and k141_68_25) or (k141_63_13 and k141_68_26) or (k141_63_13 and k141_68_388) or (k141_65_140 and k141_68_26) or (k141_65_141 and k141_68_26) or (k141_65_141 and k141_68_24 and k141_68_26) or (k141_63_13 and k141_68_24 and k141_68_25 and k141_68_26)

60. D-fructose transport in via proton symport (periplasm) (FRUt3)
   D-Fructose [periplasm] + H+ [periplasm] => D-Fructose [cytosol] + H+ [cytosol]
   Genes: k141_20_24

61. Fumarate reversible transport via symport (FUMt2r)
   Fumarate [extracellular space] + H+ [extracellular space] => Fumarate [cytosol] + H+ [cytosol]
   Genes: k141_60_12 or k141_68_621

62. D-galactonate transport via proton symport, reversible (GALCTNt2r)
   D-Galactonate [extracellular space] + H+ [extracellular space] => D-Galactonate [cytosol] + H+ [cytosol]
   Genes: k141_105_29

63. Galactarate transport in via proton symport (GALCTRt2)
   D Galactarate [extracellular space] + H+ [extracellular space] => D Galactarate [cytosol] + H+ [cytosol]
   Genes: k141_35_19

64. Galactitol transport via PEP:Pyr PTS (GALTpts)
   Galactitol [extracellular space] + Phosphoenolpyruvate [cytosol] => Galactitol 1-phosphate [cytosol] + Pyruvate [cytosol]
   Genes: k141_63_13 or (k141_68_313 and k141_68_314) or (k141_68_313 and k141_85_130) or (k141_85_129 and k141_85_130) or (k141_63_13 and k141_68_313 and k141_85_130)

65. D-galacturonate transport via proton symport, reversible (GALURt2r)
   D-Galacturonate [extracellular space] + H+ [extracellular space] => D-Galacturonate [cytosol] + H+ [cytosol]
   Genes: k141_39_36 or k141_85_78

66. D-galactose transport via ABC system (GALabc), EC 3.6.3.17
   ATP [cytosol] + D-Galactose [extracellular space] + H2O [cytosol] => ADP [cytosol] + D-Galactose [cytosol] + H+ [cytosol] + Phosphate [cytosol]
   Genes: k141_68_371 or (k141_20_25 and k141_20_26 and k141_20_27)

67. D galactose transport in via proton symport (GALt2)
   D-Galactose [extracellular space] + H+ [extracellular space] => D-Galactose [cytosol] + H+ [cytosol]
   Genes: k141_20_113 or k141_20_24 or k141_35_31 or k141_35_69 or k141_66_75

68. D-glucosamine transport via PEP:Pyr PTS (GAMpts)
   D-Glucosamine [extracellular space] + Phosphoenolpyruvate [cytosol] => D-Glucosamine 6-phosphate [cytosol] + Pyruvate [cytosol]
   Genes: k141_36_114 or k141_63_13 or (k141_131_103 and k141_63_13)

69. Gamma butyrobetaine transport in via ABC system (GBBTNabc)
   ATP [cytosol] + Gamma-butyrobetaine [extracellular space] + H2O [cytosol] => ADP [cytosol] + Gamma-butyrobetaine [cytosol] + H+ [cytosol] + Phosphate [cytosol]
   Genes: k141_68_350 and k141_68_351

70. D-gluconate transport via proton symport, reversible (GLCNt2r)
   D-Gluconate [extracellular space] + H+ [extracellular space] => D-Gluconate [cytosol] + H+ [cytosol]
   Genes: k141_24_107 or k141_4_31 or k141_85_121

71. D-glucuronate transport via proton symport, reversible (GLCURt2r)
   D-Glucuronate [extracellular space] + H+ [extracellular space] => D-Glucuronate [cytosol] + H+ [cytosol]
   Genes: k141_39_36 or k141_85_78

72. D-glucose transport via ABC system (GLCabc), EC 3.6.3.17
   ATP [cytosol] + D-Glucose [extracellular space] + H2O [cytosol] => ADP [cytosol] + D-Glucose [cytosol] + H+ [cytosol] + Phosphate [cytosol]
   Genes: k141_110_166 or (k141_110_166 and k141_110_172) or (k141_20_25 and k141_20_26 and k141_20_27) or (k141_20_25 and k141_24_70 and k141_24_72)

73. D-glucose transport via PEP:Pyr PTS (GLCpts)
   D-Glucose [extracellular space] + Phosphoenolpyruvate [cytosol] => D-Glucose 6-phosphate [cytosol] + Pyruvate [cytosol]
   Genes: k141_36_114 or k141_4_57 or (k141_131_103 and k141_63_13) or (k141_29_94 and k141_63_13) or (k141_59_168 and k141_63_14) or (k141_63_13 and k141_68_24) or (k141_63_13 and k141_68_25) or (k141_63_13 and k141_68_26) or (k141_29_94 and k141_59_168 and k141_63_13)

74. L-glutamine transport via ABC system (GLNabc), EC 3.6.3.21
   ATP [cytosol] + L-Glutamine [extracellular space] + H2O [cytosol] => ADP [cytosol] + L-Glutamine [cytosol] + H+ [cytosol] + Phosphate [cytosol]
   Genes: k141_102_12 or k141_68_120 or k141_68_121 or k141_88_144 or k141_88_75 or (k141_102_12 and k141_102_13) or (k141_102_14 and k141_88_144) or (k141_131_86 and k141_68_515) or (k141_102_12 and k141_68_121 and k141_68_123) or (k141_102_13 and k141_102_14 and k141_115_179 and k141_68_121)

75. Glucan transport via ATP transporter (GLUCAN2abc)
   ATP [cytosol] + Beta-1,3/1,4-glucan (Barley, n=6, Glc beta1->3,4 Glc) [extracellular space] + H2O [cytosol] => ADP [cytosol] + Beta-1,3/1,4-glucan (Barley, n=6, Glc beta1->3,4 Glc) [cytosol] + H+ [cytosol] + Phosphate [cytosol]
   Genes: k141_68_400

76. Glucan transport via ATP transporter (GLUCANabc)
   ATP [cytosol] + Beta-1,3/1,4-glucan (Barley, n=4, Glc beta1->3,4 Glc) [extracellular space] + H2O [cytosol] => ADP [cytosol] + Beta-1,3/1,4-glucan (Barley, n=4, Glc beta1->3,4 Glc) [cytosol] + H+ [cytosol] + Phosphate [cytosol]
   Genes: k141_68_400

77. L-glutamate transport via ABC system (GLUabc), EC 3.6.3.21
   ATP [cytosol] + L-Glutamate [extracellular space] + H2O [cytosol] => ADP [cytosol] + L-Glutamate [cytosol] + H+ [cytosol] + Phosphate [cytosol]
   Genes: k141_102_12 or k141_68_120 or k141_68_121 or k141_88_75 or (k141_102_12 and k141_102_13) or (k141_68_120 and k141_68_121) or (k141_131_86 and k141_131_87 and k141_131_88 and k141_131_89)

78. L glutamate transport via proton symport  reversible (GLUt2r)
   L-Glutamate [extracellular space] + H+ [extracellular space] => L-Glutamate [cytosol] + H+ [cytosol]
   Genes: k141_20_74 or k141_36_46 or k141_68_377

79. Na+/glutamate symport (GLUt4)
   L-Glutamate [extracellular space] + Sodium [extracellular space] => L-Glutamate [cytosol] + Sodium [cytosol]
   Genes: k141_20_74 or k141_36_46 or k141_59_60

80. Glycerol 3 phosphate transport in via proton symport (GLY3Pt2)
   Glycerol 3-phosphate [extracellular space] + H+ [extracellular space] => Glycerol 3-phosphate [cytosol] + H+ [cytosol]
   Genes: k141_68_453

81. Glycine betaine transport via ABC system (GLYBabc)
   ATP [cytosol] + Glycine betaine [extracellular space] + H2O [cytosol] => ADP [cytosol] + Glycine betaine [cytosol] + H+ [cytosol] + Phosphate [cytosol]
   Genes: k141_68_351 or (k141_4_89 and k141_4_90) or (k141_68_350 and k141_68_351) or (k141_68_351 and k141_68_352) or (k141_68_351 and k141_68_353)

82. Glycine betaine transport via proton symport, reversible (GLYBt2r)
   Glycine betaine [extracellular space] + H+ [extracellular space] => Glycine betaine [cytosol] + H+ [cytosol]
   Genes: k141_90_51

83. Sn-Glycerol 3-phosphate transport via ABC system (GLYC3Pabc), EC 3.6.3.20
   ATP [cytosol] + Glycerol 3-phosphate [extracellular space] + H2O [cytosol] => ADP [cytosol] + Glycerol 3-phosphate [cytosol] + H+ [cytosol] + Phosphate [cytosol]
   Genes: (k141_24_69 and k141_24_70) or (k141_24_71 and k141_24_72)

84. Glycerol-3-phosphate : phosphate antiporter (GLYC3Pt6)
   Glycerol 3-phosphate [extracellular space] + Phosphate [cytosol] => Glycerol 3-phosphate [cytosol] + Phosphate [extracellular space]
   Genes: k141_36_59 or k141_36_84 or k141_68_453

85. Gly-Cys ABC transporters (GLYCYSabc)
   ATP [cytosol] + Gly-Cys [extracellular space] + H2O [cytosol] => ADP [cytosol] + Gly-Cys [cytosol] + Phosphate [cytosol]
   Genes: k141_59_154

86. Dipeptide transport via ABC system gly-gln (GLYGLNtr)
   ATP [cytosol] + Gly-Gln [extracellular space] + H2O [cytosol] => ADP [cytosol] + Gly-Gln [cytosol] + H+ [cytosol] + Phosphate [cytosol]
   Genes: k141_59_154

87. Tripeptide transport (GLYGLYGLNtr)
   ATP [cytosol] + Glycine-glycine-glutamine tripeptide [extracellular space] + H2O [cytosol] => ADP [cytosol] + Glycine-glycine-glutamine tripeptide [cytosol] + H+ [cytosol] + Phosphate [cytosol]
   Genes: k141_59_154

88. Gly-Leu ABC transporters (GLYLEUtr)
   ATP [cytosol] + Gly-Leu [extracellular space] + H2O [cytosol] => ADP [cytosol] + Gly-Leu [cytosol] + Phosphate [cytosol]
   Genes: k141_59_154

89. Dipeptide transport via ABC system gly-met (GLYMETtr)
   ATP [cytosol] + Gly-Met [extracellular space] + H2O [cytosol] => ADP [cytosol] + Gly-Met [cytosol] + H+ [cytosol] + Phosphate [cytosol]
   Genes: k141_59_154

90. Gly-Phe ABC transporters (GLYPHEtr)
   ATP [cytosol] + Gly-Phe [extracellular space] + H2O [cytosol] => ADP [cytosol] + Gly-Phe [cytosol] + Phosphate [cytosol]
   Genes: k141_59_154

91. Gly-Try ABC transporters (GLYTYRabc)
   ATP [cytosol] + Gly-Tyr [extracellular space] + H2O [cytosol] => ADP [cytosol] + Gly-Tyr [cytosol] + Phosphate [cytosol]
   Genes: k141_59_154

92. Glycine transport via ABC system (GLYabcpp)
   ATP [cytosol] + Glycine [periplasm] + H2O [cytosol] => ADP [cytosol] + Glycine [cytosol] + H+ [cytosol] + Phosphate [cytosol]
   Genes: (k141_115_176 and k141_115_177 and k141_115_178 and k141_115_179) or (k141_24_66 and k141_24_67 and k141_24_68 and k141_90_66)

93. Glutathione transport (GTHRDt2_1)
   ATP [cytosol] + Reduced glutathione [extracellular space] + H2O [cytosol] => ADP [cytosol] + Reduced glutathione [cytosol] + H+ [cytosol] + Phosphate [cytosol]
   Genes: (k141_110_27 and k141_88_240) or (k141_68_120 and k141_68_121) or (k141_68_121 and k141_68_513) or (k141_110_146 and k141_110_147 and k141_110_148 and k141_88_240) or (k141_110_146 and k141_110_148 and k141_68_400 and k141_88_240) or (k141_110_147 and k141_110_148 and k141_24_42 and k141_88_240) or (k141_110_147 and k141_110_148 and k141_88_237 and k141_88_240) or (k141_110_148 and k141_24_42 and k141_68_400 and k141_88_240) or (k141_110_148 and k141_68_400 and k141_88_237 and k141_88_240)

94. H2s transport (diffusion) (H2St1)
   Hydrogen sulfide [cytosol] <=> Hydrogen sulfide [extracellular space]
   Genes: none (spontaneous)

95. Hexadecanoate transport via proton symport (HDCAt2pp)
   H+ [periplasm] + Hexadecanoate (n-C16:0) [periplasm] => H+ [cytosol] + Hexadecanoate (n-C16:0) [cytosol]
   Genes: k141_68_550

96. Heme transport via ABC system (HEMEti), EC 3.6.3.41
   ATP [cytosol] + H2O [cytosol] + Protoheme [extracellular space] => ADP [cytosol] + H+ [cytosol] + Protoheme [cytosol] + Phosphate [cytosol]
   Genes: k141_68_420 or k141_81_30

97. Hexanesulfonate transport via ABC system (HEXSabc)
   ATP [cytosol] + H2O [cytosol] + Hexanesulfonate [extracellular space] => ADP [cytosol] + H+ [cytosol] + Hexanesulfonate [cytosol] + Phosphate [cytosol]
   Genes: k141_88_90 and k141_90_102

98. Mercury transport (HGt)
   Mercury charged 2 [extracellular space] <=> Mercury charged 2 [cytosol]

99. L-histidine transport via ABC system (HISabc), EC 3.6.3.21
   ATP [cytosol] + H2O [cytosol] + L-Histidine [extracellular space] => ADP [cytosol] + H+ [cytosol] + L-Histidine [cytosol] + Phosphate [cytosol]
   Genes: k141_102_12 or k141_68_120 or k141_68_121 or k141_68_513 or k141_68_514 or k141_68_515 or k141_68_517 or k141_88_75

100. L histidine reversible transport via proton symport (HISt2r)
   H+ [extracellular space] + L-Histidine [extracellular space] => H+ [cytosol] + L-Histidine [cytosol]
   Genes: k141_68_377

101. Hydroxymethl pyrimidine phosphate ABC transport (HMPPtr)
   4-Amino-5-hydroxymethyl-2-methylpyrimidine [extracellular space] + ATP [cytosol] + H2O [cytosol] => 4-Amino-5-hydroxymethyl-2-methylpyrimidine [cytosol] + ADP [cytosol] + H+ [cytosol] + Phosphate [cytosol]
   Genes: k141_102_23

102. Ydroxyphenylacetate transport in via proton symporter (HPACt2r)
   4-Hydroxyphenylacetate [extracellular space] + H+ [extracellular space] => 4-Hydroxyphenylacetate [cytosol] + H+ [cytosol]
   Genes: k141_39_27

103. Hydroquinone transport inout via proton symport (HQNt6)
   H+ [extracellular space] + Hydroquinone [extracellular space] <=> H+ [cytosol] + Hydroquinone [cytosol]

104. L-isoleucine transport via ABC system (ILEabc)
   ATP [cytosol] + H2O [cytosol] + L-Isoleucine [extracellular space] => ADP [cytosol] + H+ [cytosol] + L-Isoleucine [cytosol] + Phosphate [cytosol]
   Genes: k141_102_12 or k141_68_120 or k141_68_121 or k141_88_75 or (k141_24_65 and k141_24_66 and k141_24_67 and k141_24_68)

105. L isoleucine reversible transport via proton symport (ILEt2r)
   H+ [extracellular space] + L-Isoleucine [extracellular space] => H+ [cytosol] + L-Isoleucine [cytosol]
   Genes: k141_90_132

106. Inositol transport in via ABC transport (INSTabc)
   ATP [cytosol] + H2O [cytosol] + Myo-Inositol [extracellular space] => ADP [cytosol] + H+ [cytosol] + Myo-Inositol [cytosol] + Phosphate [cytosol]
   Genes: k141_24_72

107. Inositol transport in via proton symport (INSTt2)
   H+ [extracellular space] + Myo-Inositol [extracellular space] => H+ [cytosol] + Myo-Inositol [cytosol]
   Genes: k141_35_183 or k141_35_69 or k141_66_75

108. Inosine transport in via proton symport (INSt2)
   H+ [extracellular space] + Inosine [extracellular space] => H+ [cytosol] + Inosine [cytosol]
   Genes: k141_68_596

109. Isethionate transport via ABC system (ISTNTabc)
   ATP [cytosol] + H2O [cytosol] + Isethionate [extracellular space] => ADP [cytosol] + H+ [cytosol] + Isethionate [cytosol] + Phosphate [cytosol]
   Genes: k141_88_90 and k141_90_102

110. Lactose transport via ABC system (import) (LCTSabc)
   ATP [cytosol] + H2O [cytosol] + Lactose [extracellular space] => ADP [cytosol] + H+ [cytosol] + Lactose [cytosol] + Phosphate [cytosol]
   Genes: k141_110_147 or k141_110_166 or (k141_24_70 and k141_24_71)

111. L-leucine transport via ABC system (LEUabc)
   ATP [cytosol] + H2O [cytosol] + L-Leucine [extracellular space] => ADP [cytosol] + H+ [cytosol] + L-Leucine [cytosol] + Phosphate [cytosol]
   Genes: k141_102_12 or k141_68_120 or k141_68_121 or k141_88_75 or (k141_24_65 and k141_24_66 and k141_24_67 and k141_24_68)

112. L-leucine transport in via sodium symport (LEUt4rpp)
   L-Leucine [periplasm] + Sodium [periplasm] <=> L-Leucine [cytosol] + Sodium [cytosol]
   Genes: k141_90_132

113. L leucine reversible transport via proton symport (LEUt2r)
   H+ [extracellular space] + L-Leucine [extracellular space] => H+ [cytosol] + L-Leucine [cytosol]
   Genes: k141_24_153 or k141_90_132